KBase model GCF_001050475.1: Glycerophospholipid metabolism
Organism: Companilactobacillus ginsenosidimutans
78 reactions and 10 genes.
The model file names no subsystems; reactions are grouped by the subsystem or pathway that their identifiers have in BiGG, VMH, KEGG or MetaCyc, so a group may be only a fragment of its pathway.

1. Lysophospholipase L1 (2-acylglycerophosphoethanolamine, n-C16:1) (periplasm) (rxn08807_c0), EC 3.1.1.5
   H2O + 1-Acyl-sn-glycero-3-phosphoethanolamine hexadec-9-enoyl <-> H+ + Glycerophosphoethanolamine + hexadecenoate  (cytosol)
   Genes: ABM34_RS02290

2. Lysophospholipase L2 (2-acylglycerophosphoethanolamine, n-C12:0) (rxn08838_c0), EC 3.1.1.5
   H2O + 2-Acyl-sn-glycero-3-phosphoethanolamine dodecanoyl <-> H+ + Glycerophosphoethanolamine + ddca  (cytosol)
   Genes: ABM34_RS02290

3. Lysophospholipase L1 (2-acylglycerophosphoethanolamine, n-C18:1) (periplasm) (rxn08809_c0), EC 3.1.1.5
   H2O + L-2-Lysophosphatidylethanolamine <-> H+ + Glycerophosphoethanolamine + octadecenoate  (cytosol)
   Genes: ABM34_RS02290

4. Lysophospholipase L2 (2-acylglycerophosphoethanolamine, n-C16:0) (rxn08841_c0), EC 3.1.1.5
   H2O + 2-Acyl-sn-glycero-3-phosphoethanolamine (n-C16:0) <-> H+ + Palmitate + Glycerophosphoethanolamine  (cytosol)
   Genes: ABM34_RS02290

5. Lysophospholipase L1 (2-acylglycerophosphotidate, n-C16:0) (periplasm) (rxn08799_c0), EC 3.1.1.5
   H2O + 1-hexadecanoyl-sn-glycerol 3-phosphate <-> 2 H+ + Glycerol-3-phosphate + Palmitate  (cytosol)
   Genes: ABM34_RS02290

6. Lysophospholipase L2 (2-acylglycerophosphotidate, n-C12:0) (rxn08817_c0), EC 3.1.1.5
   H2O + 2-dodecanoyl-sn-glycerol 3-phosphate <-> 2 H+ + Glycerol-3-phosphate + ddca  (cytosol)
   Genes: ABM34_RS02290

7. Lysophospholipase L1 (2-acylglycerophosphotidate, n-C12:0) (periplasm) (rxn08796_c0), EC 3.1.1.5
   H2O + 1-dodecanoyl-sn-glycerol 3-phosphate <-> H+ + Glycerol-3-phosphate + ddca  (cytosol)
   Genes: ABM34_RS02290

8. Lysophospholipase L2 (2-acylglycerophosphotidate, n-C18:1) (rxn08823_c0), EC 3.1.1.5
   H2O + 2-octadec-11-enoyl-sn-glycerol 3-phosphate <-> 2 H+ + Glycerol-3-phosphate + octadecenoate  (cytosol)
   Genes: ABM34_RS02290

9. Glycerophosphodiester phosphodiesterase (Glycerophosphoglycerol) (rxn08669_c0), EC 3.1.4.46
   H2O + Glycerophosphoglycerol <-> H+ + Glycerol-3-phosphate + Glycerol  (cytosol)
   Genes: ABM34_RS04730 and ABM34_RS11035 and ABM34_RS10365

10. Lysophospholipase L1 (2-acylglycerophosphotidate, n-C18:1) (periplasm) (rxn08802_c0), EC 3.1.1.5
   H2O + 1-octadec-11-enoyl-sn-glycerol 3-phosphate <-> 2 H+ + Glycerol-3-phosphate + octadecenoate  (cytosol)
   Genes: ABM34_RS02290

11. glycerol-3-phosphate acyltransferase (C18:0) (rxn08551_c0), EC 2.3.1.15
   H+ + Glycerol-3-phosphate + Octadecanoyl-ACP <-> ACP + 1-octadecanoyl-sn-glycerol 3-phosphate  (cytosol)
   Genes: ABM34_RS03400 and ABM34_RS02570

12. Lysophospholipase L1 (2-acylglycerophosphotidate, n-C18:0) (periplasm) (rxn08801_c0), EC 3.1.1.5
   H2O + 1-octadecanoyl-sn-glycerol 3-phosphate <-> H+ + Glycerol-3-phosphate + ocdca  (cytosol)
   Genes: ABM34_RS02290

13. Phosphatidylglycerol synthase (n-C16:0) (rxn09111_c0), EC 2.7.8.5
   Glycerol-3-phosphate + CDP-1,2-dihexadecanoylglycerol <-> CMP + Phosphatidylglycerophosphate dihexadecanoyl  (cytosol)
   Genes: ABM34_RS12070

14. Phosphatidylglycerol synthase (n-C18:1) (rxn09114_c0), EC 2.7.8.5
   Glycerol-3-phosphate + CDP-1,2-dioctadec-11-enoylglycerol <-> CMP + Phosphatidylglycerophosphate dioctadec-11-enoyl  (cytosol)
   Genes: ABM34_RS12070

15. Lysophospholipase L2 (2-acylglycerophosphotidate, n-C18:0) (rxn08822_c0), EC 3.1.1.5
   H2O + 2-octadecanoyl-sn-glycerol 3-phosphate <-> 2 H+ + Glycerol-3-phosphate + ocdca  (cytosol)
   Genes: ABM34_RS02290

16. Lysophospholipase L2 (2-acylglycerophosphotidate, n-C16:1) (rxn08821_c0), EC 3.1.1.5
   H2O + 2-hexadec-9-enoyl-sn-glycerol 3-phosphate <-> 2 H+ + Glycerol-3-phosphate + hexadecenoate  (cytosol)
   Genes: ABM34_RS02290

17. glycerol-3-phosphate acyltransferase (C12:0) (rxn08546_c0), EC 2.3.1.15
   Glycerol-3-phosphate + Dodecanoyl-ACP -> ACP + 1-dodecanoyl-sn-glycerol 3-phosphate  (cytosol)
   Genes: ABM34_RS03400 and ABM34_RS02570

18. 1-tetradecanoyl-sn-glycerol 3-phosphate O-acyltransferase (n-C12:0) (rxn08083_c0), EC 2.3.1.51
   H+ + Dodecanoyl-ACP + 1-dodecanoyl-sn-glycerol 3-phosphate -> ACP + 1,2-didodecanoyl-sn-glycerol 3-phosphate  (cytosol)
   Genes: ABM34_RS03275

19. CDP-diacylglycerol synthetase (n-C12:0) (rxn08306_c0), EC 2.7.7.41
   CTP + 1,2-didodecanoyl-sn-glycerol 3-phosphate <-> PPi + H+ + CDP-1,2-didodecanoylglycerol  (cytosol)
   Genes: ABM34_RS03235

20. Phosphatidylglycerol synthase (n-C12:0) (rxn09108_c0), EC 2.7.8.5
   Glycerol-3-phosphate + CDP-1,2-didodecanoylglycerol <-> CMP + Phosphatidylglycerophosphate didodecanoyl  (cytosol)
   Genes: ABM34_RS12070

21. Phosphatidylglycerol synthase (n-C18:0) (rxn09113_c0), EC 2.7.8.5
   Glycerol-3-phosphate + CDP-1,2-dioctadecanoylglycerol <-> CMP + Phosphatidylglycerophosphate dioctadecanoyl  (cytosol)
   Genes: ABM34_RS12070

22. Lysophospholipase L2 (2-acylglycerophosphotidate, n-C16:0) (rxn08820_c0), EC 3.1.1.5
   H2O + 2-hexadecanoyl-sn-glycerol 3-phosphate <-> 2 H+ + Glycerol-3-phosphate + Palmitate  (cytosol)
   Genes: ABM34_RS02290

23. glycerol-3-phosphate acyltransferase (C14:0) (rxn08547_c0), EC 2.3.1.15
   Glycerol-3-phosphate + Myristoyl-ACP -> ACP + 1-tetradecanoyl-sn-glycerol 3-phosphate  (cytosol)
   Genes: ABM34_RS03400 and ABM34_RS02570

24. 1-tetradecanoyl-sn-glycerol 3-phosphate O-acyltransferase (n-C14:0) (rxn08084_c0), EC 2.3.1.51
   H+ + Myristoyl-ACP + 1-tetradecanoyl-sn-glycerol 3-phosphate -> ACP + 1,2-ditetradecanoyl-sn-glycerol 3-phosphate  (cytosol)
   Genes: ABM34_RS03275

25. CDP-diacylglycerol synthetase (n-C14:0) (rxn08307_c0), EC 2.7.7.41
   CTP + 1,2-ditetradecanoyl-sn-glycerol 3-phosphate <-> PPi + H+ + CDP-1,2-ditetradecanoylglycerol  (cytosol)
   Genes: ABM34_RS03235

26. Phosphatidylglycerol synthase (n-C14:0) (rxn09109_c0), EC 2.7.8.5
   Glycerol-3-phosphate + CDP-1,2-ditetradecanoylglycerol <-> CMP + Phosphatidylglycerophosphate ditetradecanoyl  (cytosol)
   Genes: ABM34_RS12070

27. Lysophospholipase L1 (2-acylglycerophosphotidate, n-C14:0) (periplasm) (rxn08797_c0), EC 3.1.1.5
   H2O + 1-tetradecanoyl-sn-glycerol 3-phosphate <-> H+ + Glycerol-3-phosphate + Myristic acid  (cytosol)
   Genes: ABM34_RS02290

28. sn-Glycerol-3-phosphate:(acceptor) 2-oxidoreductase (rxn00616_c0), EC 1.1.5.3, 1.1.99.5
   FAD + H+ + Glycerol-3-phosphate <-> Glycerone-phosphate + FADH2  (cytosol)
   Genes: ABM34_RS05680
   KEGG R00848

29. glycerol-3-phosphate acyltransferase (C18:1) (rxn08552_c0), EC 2.3.1.15
   2 H+ + Glycerol-3-phosphate + Octadecenoyl-ACP -> ACP + 1-octadec-11-enoyl-sn-glycerol 3-phosphate  (cytosol)
   Genes: ABM34_RS03400 and ABM34_RS02570

30. 1-octadec-7-enoyl-sn-glycerol 3-phosphate O-acyltransferase (n-C18:1) (rxn08089_c0), EC 2.3.1.51
   H+ + Octadecenoyl-ACP + 1-octadec-11-enoyl-sn-glycerol 3-phosphate -> ACP + 1,2-dioctadec-11-enoyl-sn-glycerol 3-phosphate  (cytosol)
   Genes: ABM34_RS03275

31. CDP-diacylglycerol synthetase (n-C18:1) (rxn08312_c0), EC 2.7.7.41
   CTP + 1,2-dioctadec-11-enoyl-sn-glycerol 3-phosphate <-> PPi + H+ + CDP-1,2-dioctadec-11-enoylglycerol  (cytosol)
   Genes: ABM34_RS03235

32. Phosphatidylglycerol synthase (n-C14:1) (rxn09110_c0), EC 2.7.8.5
   Glycerol-3-phosphate + CDP-1,2-ditetradec-7-enoylglycerol <-> CMP + Phosphatidylglycerophosphate ditetradec-7-enoyl  (cytosol)
   Genes: ABM34_RS12070

33. sn-Glycero-3-phosphoethanolamine glycerophosphohydrolase (rxn01073_c0), EC 3.1.4.2, 3.1.4.46
   H2O + Glycerophosphoethanolamine <-> H+ + Glycerol-3-phosphate + Aminoethanol  (cytosol)
   Genes: ABM34_RS04730 and ABM34_RS11035 and ABM34_RS10365
   KEGG R01470

34. Lysophospholipase L2 (2-acylglycerophosphotidate, n-C14:0) (rxn08818_c0), EC 3.1.1.5
   H2O + 2-tetradecanoyl-sn-glycerol 3-phosphate <-> 2 H+ + Glycerol-3-phosphate + Myristic acid  (cytosol)
   Genes: ABM34_RS02290

35. glycerol-3-phosphate acyltransferase (C14:1) (rxn08548_c0), EC 2.3.1.15
   2 H+ + Glycerol-3-phosphate + Tetradecenoyl-ACP -> ACP + 1-tetradec-7-enoyl-sn-glycerol 3-phosphate  (cytosol)
   Genes: ABM34_RS03400 and ABM34_RS02570

36. Lysophospholipase L1 (2-acylglycerophosphotidate, n-C14:1) (periplasm) (rxn08798_c0), EC 3.1.1.5
   H2O + 1-tetradec-7-enoyl-sn-glycerol 3-phosphate -> 2 H+ + Glycerol-3-phosphate + tetradecenoate  (cytosol)
   Genes: ABM34_RS02290

37. glycerol-3-phosphate acyltransferase (C16:1) (rxn08550_c0), EC 2.3.1.15
   2 H+ + Glycerol-3-phosphate + Hexadecenoyl-ACP -> ACP + 1-hexadec-9-enoyl-sn-glycerol 3-phosphate  (cytosol)
   Genes: ABM34_RS03400 and ABM34_RS02570

38. 1-hexadec-7-enoyl-sn-glycerol 3-phosphate O-acyltransferase (n-C16:1) (rxn08087_c0), EC 2.3.1.51
   H+ + Hexadecenoyl-ACP + 1-hexadec-9-enoyl-sn-glycerol 3-phosphate -> ACP + 1,2-dihexadec-9-enoyl-sn-glycerol 3-phosphate  (cytosol)
   Genes: ABM34_RS03275

39. CDP-diacylglycerol synthetase (n-C16:1) (rxn08310_c0), EC 2.7.7.41
   CTP + 1,2-dihexadec-9-enoyl-sn-glycerol 3-phosphate <-> PPi + H+ + CDP-1,2-dihexadec-9-enoylglycerol  (cytosol)
   Genes: ABM34_RS03235

40. Phosphatidylglycerol synthase (n-C16:1) (rxn09112_c0), EC 2.7.8.5
   Glycerol-3-phosphate + CDP-1,2-dihexadec-9-enoylglycerol <-> CMP + Phosphatidylglycerophosphate dihexadec-9-enoyl  (cytosol)
   Genes: ABM34_RS12070

41. Lysophospholipase L1 (2-acylglycerophosphotidate, n-C16:1) (periplasm) (rxn08800_c0), EC 3.1.1.5
   H2O + 1-hexadec-9-enoyl-sn-glycerol 3-phosphate <-> 2 H+ + Glycerol-3-phosphate + hexadecenoate  (cytosol)
   Genes: ABM34_RS02290

42. glycerol-3-phosphate acyltransferase (C16:0) (rxn08549_c0), EC 2.3.1.15
   2 H+ + Glycerol-3-phosphate + Palmitoyl-ACP -> ACP + 1-hexadecanoyl-sn-glycerol 3-phosphate  (cytosol)
   Genes: ABM34_RS03400 and ABM34_RS02570

43. 1-hexadecanoyl-sn-glycerol 3-phosphate O-acyltransferase (n-C16:0) (rxn08086_c0), EC 2.3.1.51
   H+ + Palmitoyl-ACP + 1-hexadecanoyl-sn-glycerol 3-phosphate -> ACP + 1,2-dihexadecanoyl-sn-glycerol 3-phosphate  (cytosol)
   Genes: ABM34_RS03275

44. CDP-diacylglycerol synthetase (n-C16:0) (rxn08309_c0), EC 2.7.7.41
   CTP + 1,2-dihexadecanoyl-sn-glycerol 3-phosphate <-> PPi + H+ + CDP-1,2-dihexadecanoylglycerol  (cytosol)
   Genes: ABM34_RS03235

45. CDPglycerol phosphoglycerohydrolase (rxn00620_c0), EC 3.6.1.16
   CMP + 2 H+ + Glycerol-3-phosphate -> H2O + CDPglycerol  (cytosol)
   KEGG R00855

46. Lysophospholipase L1 (2-acylglycerophosphoglycerol, n-C16:1) (periplasm) (rxn08814_c0), EC 3.1.1.5
   H2O + 1-Acyl-sn-glycero-3-phosphoglycerol hexadec-9-enoyl <-> H+ + Glycerophosphoglycerol + hexadecenoate  (cytosol)
   Genes: ABM34_RS02290

47. Lysophospholipase L2 (2-acylglycerophosphoglycerol, n-C12:0) (rxn08845_c0), EC 3.1.1.5
   H2O + 2-Acyl-sn-glycero-3-phosphoglycerol dodecanoyl <-> H+ + ddca + Glycerophosphoglycerol  (cytosol)
   Genes: ABM34_RS02290

48. Lysophospholipase L1 (2-acylglycerophosphoethanolamine, n-C12:0) (periplasm) (rxn08803_c0), EC 3.1.1.5
   H2O + 1-Acyl-sn-glycero-3-phosphoethanolamine dodecanoyl <-> H+ + Glycerophosphoethanolamine + ddca  (cytosol)
   Genes: ABM34_RS02290

49. Lysophospholipase L2 (2-acylglycerophosphoethanolamine, n-C18:1) (rxn08844_c0), EC 3.1.1.5
   H2O + 2-Acyl-sn-glycero-3-phosphoethanolamine octadec-11-enoyl <-> H+ + Glycerophosphoethanolamine + octadecenoate  (cytosol)
   Genes: ABM34_RS02290

50. Lysophospholipase L2 (2-acylglycerophosphoethanolamine, n-C14:0) (rxn08839_c0), EC 3.1.1.5
   H2O + 2-Acyl-sn-glycero-3-phosphoethanolamine tetradecanoyl <-> H+ + Glycerophosphoethanolamine + Myristic acid  (cytosol)
   Genes: ABM34_RS02290

51. Lysophospholipase L2 (2-acylglycerophosphoethanolamine, n-C18:0) (rxn08843_c0), EC 3.1.1.5
   H2O + 2-Acyl-sn-glycero-3-phosphoethanolamine (n-C18:0) <-> H+ + Glycerophosphoethanolamine + ocdca  (cytosol)
   Genes: ABM34_RS02290

52. Lysophospholipase L1 (2-acylglycerophosphoethanolamine, n-C14:0) (periplasm) (rxn08804_c0), EC 3.1.1.5
   H2O + 1-Acyl-sn-glycero-3-phosphoethanolamine tetradecanoyl <-> H+ + Glycerophosphoethanolamine + Myristic acid  (cytosol)
   Genes: ABM34_RS02290

53. Lysophospholipase L1 (2-acylglycerophosphoethanolamine, n-C16:0) (periplasm) (rxn08806_c0), EC 3.1.1.5
   H2O + 1-Acyl-sn-glycero-3-phosphoethanolamine hexadecanoyl <-> H+ + Palmitate + Glycerophosphoethanolamine  (cytosol)
   Genes: ABM34_RS02290

54. Lysophospholipase L1 (2-acylglycerophosphoglycerol, n-C16:0) (periplasm) (rxn08813_c0), EC 3.1.1.5
   H2O + 1-Acyl-sn-glycero-3-phosphoglycerol hexadecanoyl <-> H+ + Palmitate + Glycerophosphoglycerol  (cytosol)
   Genes: ABM34_RS02290

55. Lysophospholipase L2 (2-acylglycerophosphoglycerol, n-C16:0) (rxn08848_c0), EC 3.1.1.5
   H2O + 2-Acyl-sn-glycero-3-phosphoglycerol hexadecanoyl <-> H+ + Palmitate + Glycerophosphoglycerol  (cytosol)
   Genes: ABM34_RS02290

56. Lysophospholipase L1 (2-acylglycerophosphoglycerol, n-C18:0) (periplasm) (rxn08815_c0), EC 3.1.1.5
   H2O + 1-Acyl-sn-glycero-3-phosphoglycerol octadecanoyl <-> H+ + ocdca + Glycerophosphoglycerol  (cytosol)
   Genes: ABM34_RS02290

57. Lysophospholipase L2 (2-acylglycerophosphoglycerol, n-C18:0) (rxn08850_c0), EC 3.1.1.5
   H2O + 2-Acyl-sn-glycero-3-phosphoglycerol octadecanoyl <-> H+ + ocdca + Glycerophosphoglycerol  (cytosol)
   Genes: ABM34_RS02290

58. Phospholipase A2 (phosphatidylglycerol, n-C18:0) (periplasm) (rxn09163_c0), EC 3.1.1.4
   H+ + ocdca + 1-Acyl-sn-glycero-3-phosphoglycerol octadecanoyl -> H2O + Phosphatidylglycerol dioctadecanoyl  (cytosol)

59. Phospholipase A2 (phosphatidylethanolamine, n-C18:0) (periplasm) (rxn09156_c0), EC 3.1.1.4
   3 H+ + ocdca + L-2-Lysophosphatidylethanolamine -> H2O + phosphatidylethanolamine dioctadecanoyl  (cytosol)

60. Lysophospholipase L1 (2-acylglycerophosphoglycerol, n-C14:1) (periplasm) (rxn08812_c0), EC 3.1.1.5
   H2O + 1-Acyl-sn-glycero-3-phosphoglycerol tetradec-7-enoyl <-> H+ + Glycerophosphoglycerol + tetradecenoate  (cytosol)
   Genes: ABM34_RS02290

61. Lysophospholipase L2 (2-acylglycerophosphoglycerol, n-C14:0) (rxn08846_c0), EC 3.1.1.5
   H2O + 2-Acyl-sn-glycero-3-phosphoglycerol tetradecanoyl <-> H+ + Glycerophosphoglycerol + Myristic acid  (cytosol)
   Genes: ABM34_RS02290

62. Lysophospholipase L2 (2-acylglycerophosphoglycerol, n-C18:1) (rxn08851_c0), EC 3.1.1.5
   H2O + 2-Acyl-sn-glycero-3-phosphoglycerol octadec-11-enoyl <-> H+ + Glycerophosphoglycerol + octadecenoate  (cytosol)
   Genes: ABM34_RS02290

63. Lysophospholipase L1 (2-acylglycerophosphoglycerol, n-C12:0) (periplasm) (rxn08810_c0), EC 3.1.1.5
   H2O + 1-Acyl-sn-glycero-3-phosphoglycerol dodecanoyl <-> H+ + ddca + Glycerophosphoglycerol  (cytosol)
   Genes: ABM34_RS02290

64. Lysophospholipase L1 (2-acylglycerophosphoglycerol, n-C14:0) (periplasm) (rxn08811_c0), EC 3.1.1.5
   H2O + 1-Acyl-sn-glycero-3-phosphoglycerol tetradecanoyl <-> H+ + Glycerophosphoglycerol + Myristic acid  (cytosol)
   Genes: ABM34_RS02290

65. Lysophospholipase L1 (2-acylglycerophosphoglycerol, n-C18:1) (periplasm) (rxn08816_c0), EC 3.1.1.5
   H2O + 1-Acyl-sn-glycero-3-phosphoglycerol octadec-11-enoyl <-> H+ + Glycerophosphoglycerol + octadecenoate  (cytosol)
   Genes: ABM34_RS02290

66. Lysophospholipase L2 (2-acylglycerophosphoglycerol, n-C16:1) (rxn08849_c0), EC 3.1.1.5
   H2O + 2-Acyl-sn-glycero-3-phosphoglycerol hexadec-9-enoyl <-> H+ + Glycerophosphoglycerol + hexadecenoate  (cytosol)
   Genes: ABM34_RS02290

67. Lysophospholipase L2 (2-acylglycerophosphoethanolamine, n-C16:1) (rxn08842_c0), EC 3.1.1.5
   H2O + 2-Acyl-sn-glycero-3-phosphoethanolamine hexadec-9-enoyl <-> H+ + Glycerophosphoethanolamine + hexadecenoate  (cytosol)
   Genes: ABM34_RS02290

68. Lysophospholipase L1 (2-acylglycerophosphoethanolamine, n-C14:1) (periplasm) (rxn08805_c0), EC 3.1.1.5
   H2O + 1-Acyl-sn-glycero-3-phosphoethanolamine tetradec-7-enoyl <-> H+ + Glycerophosphoethanolamine + tetradecenoate  (cytosol)
   Genes: ABM34_RS02290

69. 1-tetradec-7-enoyl-sn-glycerol 3-phosphate O-acyltransferase (n-C14:1) (rxn08085_c0), EC 2.3.1.51
   H+ + Tetradecenoyl-ACP + 1-tetradec-7-enoyl-sn-glycerol 3-phosphate -> ACP + 1,2-ditetradec-7-enoyl-sn-glycerol 3-phosphate  (cytosol)
   Genes: ABM34_RS03275

70. CDP-diacylglycerol synthetase (n-C14:1) (rxn08308_c0), EC 2.7.7.41
   CTP + 1,2-ditetradec-7-enoyl-sn-glycerol 3-phosphate <-> PPi + H+ + CDP-1,2-ditetradec-7-enoylglycerol  (cytosol)
   Genes: ABM34_RS03235

71. 1-octadecanoyl-sn-glycerol 3-phosphate O-acyltransferase (n-C18:0) (rxn08088_c0), EC 2.3.1.51
   2 H+ + Octadecanoyl-ACP + 1-octadecanoyl-sn-glycerol 3-phosphate -> ACP + 1,2-dioctadecanoyl-sn-glycerol 3-phosphate  (cytosol)
   Genes: ABM34_RS03275

72. CDP-diacylglycerol synthetase (n-C18:0) (rxn08311_c0), EC 2.7.7.41
   CTP + 1,2-dioctadecanoyl-sn-glycerol 3-phosphate <-> PPi + H+ + CDP-1,2-dioctadecanoylglycerol  (cytosol)
   Genes: ABM34_RS03235

73. Phosphatidate phosphatase (n-C18:0) (rxn09067_c0), EC 3.1.3.4
   H2O + 1,2-dioctadecanoyl-sn-glycerol 3-phosphate -> Phosphate + H+ + 1,2-Diacyl-sn-glycerol dioctadecanoyl  (cytosol)

74. sn-Glycero-3-phosphocholine glycerophosphohydrolase (rxn00758_c0), EC 3.1.4.2, 3.1.4.46
   H2O + Glycerophosphocholine -> H+ + Glycerol-3-phosphate + Choline  (cytosol)
   Genes: ABM34_RS10365 and ABM34_RS04730 and ABM34_RS11035
   KEGG R01030

75. Lysophospholipase L2 (2-acylglycerophosphoglycerol, n-C14:1) (rxn08847_c0), EC 3.1.1.5
   H2O + 2-Acyl-sn-glycero-3-phosphoglycerol tetradec-7-enoyl -> H+ + Glycerophosphoglycerol + tetradecenoate  (cytosol)
   Genes: ABM34_RS02290

76. Lysophospholipase L2 (2-acylglycerophosphoethanolamine, n-C14:1) (rxn08840_c0), EC 3.1.1.5
   H2O + 2-Acyl-sn-glycero-3-phosphoethanolamine tetradec-7-enoyl -> H+ + Glycerophosphoethanolamine + tetradecenoate  (cytosol)
   Genes: ABM34_RS02290

77. Lysophospholipase L1 (2-acylglycerophosphoethanolamine, n-C18:0) (periplasm) (rxn08808_c0), EC 3.1.1.5
   H2O + H+ + L-2-Lysophosphatidylethanolamine -> Glycerophosphoethanolamine + ocdca  (cytosol)
   Genes: ABM34_RS02290

78. Lysophospholipase L2 (2-acylglycerophosphotidate, n-C14:1) (rxn08819_c0), EC 3.1.1.5
   H2O + 2-tetradec-7-enoyl-sn-glycerol 3-phosphate -> 2 H+ + Glycerol-3-phosphate + tetradecenoate  (cytosol)
   Genes: ABM34_RS02290

Genes: ABM34_RS02290, ABM34_RS03275, ABM34_RS03235, ABM34_RS04730, ABM34_RS11035, ABM34_RS10365, ABM34_RS03400, ABM34_RS02570, ABM34_RS12070, ABM34_RS05680